Organism: Saccharomyces cerevisiae S288C
Source: YMDB

Reactions of these enzymes among the pathway's metabolites
1. PA(14:1(11Z)/18:1(11Z)) + Hydrogen Ion + Cytidine triphosphate => Pyrophosphate + CDP-DG(14:1(11Z)/18:1(11Z)); enzyme: Phosphatidate cytidylyltransferase (CDS1), Phosphatidate cytidylyltransferase, mitochondrial (TAM41)
2. CDP-DG(14:1(11Z)/18:1(11Z)) + Glycerol 3-phosphate => PGP(14:1(11Z)/18:1(11Z)) + Hydrogen Ion + Cytidine monophosphate; enzyme: CDP-diacylglycerol--glycerol-3-phosphate 3-phosphatidyltransferase (PGS1)
3. PGP(14:1(11Z)/18:1(11Z)) + Water => Phosphate + PG(14:1(11Z)/18:1(11Z)); enzyme: Phosphatidylglycerophosphatase GEP4, mitochondrial (GEP4)
4. PG(14:1(11Z)/18:1(11Z)) + CDP-DG(18:1(11Z)/22:0) => Cytidine monophosphate + Hydrogen Ion + CL(14:1(11Z)/18:1(11Z)/18:1(11Z)/22:0); enzyme: Cardiolipin synthase (CRD1)
5. CL(14:1(11Z)/18:1(11Z)/18:1(11Z)/22:0) => 1-MLCL(0:0/16:0/16:0/16:0); enzyme: Cld1p (N1P9W4)
6. 2-MLCL(16:0/16:0/16:0/0:0) => CL(14:1(11Z)/18:1(11Z)/18:1(11Z)/22:0); enzyme: Taz1p (N1NWI7)

Proteins
Probable 1-acyl-sn-glycerol-3-phosphate acyltransferase (SLC1, YDL052C, P33333); Glycerol-3-phosphate O-acyltransferase 1 (GPT1, YBL011W, P32784); Glycerol-3-phosphate O-acyltransferase 2 (GPT2, YKR067W, P36148); Lysophospholipid acyltransferase (ALE1, YOR175C, Q08548); CDP-diacylglycerol--glycerol-3-phosphate 3-phosphatidyltransferase (PGS1, YCL004W, P25578); Phosphatidate cytidylyltransferase (CDS1, YBR029C, P38221); Cardiolipin synthase (CRD1, YDL142C, Q07560); Lipase 5 (TGL5, YOR081C, Q12043); Lipase 4 (TGL4, YKR089C, P36165); Phosphatidylglycerophosphatase GEP4, mitochondrial (GEP4, YHR100C, P38812); Taz1p (N1NWI7); Cld1p (N1P9W4); Mitochondrial distribution and morphology protein 35 (MDM35, YKL053C-A, O60200); Mitochondrial distribution and morphology protein 10 (MDM10, YAL010C, P18409); Maintenance of mitochondrial morphology protein 1 (MMM1, YLL006W, P41800); Mitochondrial distribution and morphology protein 34 (MDM34, YGL219C, P53083); Phosphatidate cytidylyltransferase, mitochondrial (TAM41, YGR046W, P53230); Protein UPS1, mitochondrial (UPS1, YLR193C, Q05776); Lysophosphatidic acid:oleoyl-CoA acyltransferase 1 (LOA1, YPR139C, Q06508); Mitochondrial distribution and morphology protein 12 (MDM12, YOL009C, Q92328)

Metabolites
Coenzyme A; Glycerol 3-phosphate; Pyrophosphate; LPA(16:0/0:0); Cytidine triphosphate; Palmityl-CoA; Dihydroxyacetone phosphate; Cytidine monophosphate; NADPH; NADP; hexadec-2-enoyl-CoA; palmitoyl-CoA; hydron; water; phosphate; PA(16:0/16:1(9Z)); CL(14:1(11Z)/18:1(11Z)/18:1(11Z)/22:0); 1-MLCL(0:0/16:0/16:0/16:0); 2-MLCL(16:0/16:0/16:0/0:0); CDP-DG(14:1(11Z)/18:1(11Z)); CDP-DG(18:1(11Z)/22:0); PA(14:1(11Z)/18:1(11Z)); PGP(14:1(11Z)/18:1(11Z)); PG(14:1(11Z)/18:1(11Z)); Glycerone phosphate

Pathway: Cardiolipin Biosynthesis CL(14:1(11Z)/18:1(11Z)/18:1(11Z)/22:0) (PW010278)